A KEGG organism pathway
Organism: Prochlorococcus marinus MIT 9215 (Prokaryotes > Bacteria > Cyanobacteriota > Prochlorococcus)
Derived from the reference map by orthology, which does not show that the pathway is active here.

Reaction sequence 1:
1) L-Glutamate => L-Glutamyl-tRNA(Glu). tRNA(Glu) + L-Glutamate + ATP <=> L-Glutamyl-tRNA(Glu) + Diphosphate + AMP (R05578, EC 6.1.1.17). Catalysed by glutamyl-tRNA synthetase: gltX (P9215_05531).
2) L-Glutamyl-tRNA(Glu) => (S)-4-Amino-5-oxopentanoate. L-Glutamyl-tRNA(Glu) + NADPH + H+ <=> (S)-4-Amino-5-oxopentanoate + tRNA(Glu) + NADP+ (R04109, EC 1.2.1.70). Catalysed by glutamyl-tRNA reductase: hemA (P9215_08621).
3) (S)-4-Amino-5-oxopentanoate => 5-Aminolevulinate. 5-Aminolevulinate <=> (S)-4-Amino-5-oxopentanoate (R02272, EC 5.4.3.8). Catalysed by glutamate-1-semialdehyde 2,1-aminomutase: hemL (P9215_05651).
4) 5-Aminolevulinate => Porphobilinogen. 2 5-Aminolevulinate <=> Porphobilinogen + 2 H2O (R00036, EC 4.2.1.24). Catalysed by porphobilinogen synthase: hemB (P9215_02351).
5) Porphobilinogen => Hydroxymethylbilane. 4 Porphobilinogen + H2O <=> Hydroxymethylbilane + 4 Ammonia (R00084, EC 2.5.1.61). Catalysed by hydroxymethylbilane synthase: hemC (P9215_05771).
6) Hydroxymethylbilane => Uroporphyrinogen III. Hydroxymethylbilane <=> Uroporphyrinogen III + H2O (R03165, EC 4.2.1.75). Catalysed by uroporphyrinogen-III synthase: hemD (P9215_01311).
7) Uroporphyrinogen III => Coproporphyrinogen III. Uroporphyrinogen III <=> Coproporphyrinogen III + 4 CO2 (R03197, EC 4.1.1.37). Catalysed by uroporphyrinogen decarboxylase: hemE (P9215_06651).
8) Coproporphyrinogen III => Protoporphyrinogen IX. Coproporphyrinogen III + Oxygen <=> Protoporphyrinogen IX + 2 CO2 + 2 H2O (R03220, EC 1.3.3.3). Catalysed by coproporphyrinogen III oxidase: hemF (P9215_18541).
9) Protoporphyrinogen IX => Protoporphyrin. Protoporphyrinogen IX + 3 Quinone <=> Protoporphyrin + 3 Hydroquinone (R09489, EC 1.3.5.3). Catalysed by menaquinone-dependent protoporphyrinogen oxidase: hemG (P9215_10111).
10) Protoporphyrin => Heme. Protoporphyrin + Fe2+ <=> Heme + 2 H+ (R00310, EC 4.98.1.1). Catalysed by protoporphyrin/coproporphyrin ferrochelatase: hemH (P9215_06061).

Reaction sequence 2 (genes listed for only part of it):
1) Uroporphyrinogen III => Precorrin 2. 2 S-Adenosyl-L-methionine + Uroporphyrinogen III <=> 2 S-Adenosyl-L-homocysteine + Precorrin 2 (R03194, EC 2.1.1.107). Catalysed by uroporphyrin-III C-methyltransferase: cysG (P9215_19671).
2) Precorrin 2 => Sirohydrochlorin. Reaction R03947. No gene is listed for this step.
3) Sirohydrochlorin => Cobalt-sirohydrochlorin. Sirohydrochlorin + Cobalt ion <=> Cobalt-sirohydrochlorin + 2 H+ (R05807, EC 4.99.1.3). Catalysed by sirohydrochlorin cobaltochelatase: P9215_07291.
4) Cobalt-sirohydrochlorin => Cobalt-factor III. Cobalt-sirohydrochlorin + S-Adenosyl-L-methionine <=> Cobalt-factor III + S-Adenosyl-L-homocysteine (R05808, EC 2.1.1.151). Catalysed by precorrin-2/cobalt-factor-2 C20-methyltransferase: cobI_cbiL (P9215_04661).
5) Cobalt-factor III => Cobalt-precorrin 4. S-Adenosyl-L-methionine + Cobalt-factor III + Reduced acceptor <=> S-Adenosyl-L-homocysteine + Cobalt-precorrin 4 + Acceptor (R11580, EC 2.1.1.272). Catalysed by cobalt-precorrin 5A hydrolase / cobalt-factor III methyltransferase / precorrin-3B C17-methyltransferase: cobJ (P9215_17931).
6) Cobalt-precorrin 4 => Cobalt-precorrin 5A. Cobalt-precorrin 4 + S-Adenosyl-L-methionine <=> Cobalt-precorrin 5A + S-Adenosyl-L-homocysteine (R05810, EC 2.1.1.271). Catalysed by precorrin-4/cobalt-precorrin-4 C11-methyltransferase: cobM (P9215_05391).
7) Cobalt-precorrin 5A => Cobalt-precorrin 5B. Cobalt-precorrin 5A + H2O <=> Cobalt-precorrin 5B + Acetaldehyde (R07772, EC 3.7.1.12). Catalysed by cobalt-precorrin 5A hydrolase / cobalt-factor III methyltransferase / precorrin-3B C17-methyltransferase: cobJ.
8) Cobalt-precorrin 5B => Cobalt-precorrin 6. Cobalt-precorrin 5B + S-Adenosyl-L-methionine <=> Cobalt-precorrin 6 + S-Adenosyl-L-homocysteine (R07773, EC 2.1.1.195). Catalysed by cobalt-precorrin-5B (C1)-methyltransferase: cbiD (P9215_00341).
9) Cobalt-precorrin 6 => Cobalt-dihydro-precorrin 6. Cobalt-precorrin 6 + NADH + H+ <=> Cobalt-dihydro-precorrin 6 + NAD+ (R05812, EC 1.3.1.106). Catalysed by precorrin-6A/cobalt-precorrin-6A reductase: cobK (P9215_05851).
10) Cobalt-dihydro-precorrin 6 => Cobalt-precorrin 7. Cobalt-dihydro-precorrin 6 + S-Adenosyl-L-methionine <=> Cobalt-precorrin 7 + S-Adenosyl-L-homocysteine + CO2 (R07774, EC 2.1.1.196). Catalysed by precorrin-6B C5,15-methyltransferase / cobalt-precorrin-6B C5,C15-methyltransferase: cobL (P9215_14931).
11) Cobalt-precorrin 7 => Cobalt-precorrin 8. Cobalt-precorrin 7 + S-Adenosyl-L-methionine <=> Cobalt-precorrin 8 + S-Adenosyl-L-homocysteine (R07775, EC 2.1.1.289). Catalysed by precorrin-6B C5,15-methyltransferase / cobalt-precorrin-6B C5,C15-methyltransferase: cobL.
12) Cobalt-precorrin 8 <=> Cobyrinate (R05814, EC 5.4.99.60). Catalysed by precorrin-8X/cobalt-precorrin-8 methylmutase: cobH (P9215_19191).
13) Cobyrinate => Cob(II)yrinate a,c diamide. Cobyrinate + 2 L-Glutamine + 2 ATP + 2 H2O <=> Cob(II)yrinate a,c diamide + 2 L-Glutamate + 2 ADP + 2 Orthophosphate (R05815, EC 6.3.5.11). Catalysed by cobyrinic acid a,c-diamide synthase: cobB (P9215_12071).

Reaction sequence 3 (genes listed for only part of it):
1) Uroporphyrinogen III => Precorrin 2. Reaction R03194 (cysG), as in step 1 of reaction sequence 2.
2) Precorrin 2 => Precorrin 3A. S-Adenosyl-L-methionine + Precorrin 2 <=> S-Adenosyl-L-homocysteine + Precorrin 3A + H+ (R03948, EC 2.1.1.130). Catalysed by precorrin-2/cobalt-factor-2 C20-methyltransferase: cobI_cbiL.
3) Precorrin 3A => Precorrin 3B. Reaction R05217. No gene is listed for this step.
4) Precorrin 3B => Precorrin 4. S-Adenosyl-L-methionine + Precorrin 3B <=> S-Adenosyl-L-homocysteine + Precorrin 4 (R05180, EC 2.1.1.131). Catalysed by cobalt-precorrin 5A hydrolase / cobalt-factor III methyltransferase / precorrin-3B C17-methyltransferase: cobJ.
5) Precorrin 4 => Precorrin 5. S-Adenosyl-L-methionine + Precorrin 4 <=> S-Adenosyl-L-homocysteine + Precorrin 5 (R05181, EC 2.1.1.133). Catalysed by precorrin-4/cobalt-precorrin-4 C11-methyltransferase: cobM.
6) Precorrin 5 => Precorrin 6X. Reaction R05219. No gene is listed for this step.
7) Precorrin 6X => Precorrin 6Y. Precorrin 6Y + NADP+ <=> Precorrin 6X + NADPH + H+ (R05150, EC 1.3.1.54). Catalysed by precorrin-6A/cobalt-precorrin-6A reductase: cobK.
8) Precorrin 6Y => Precorrin 8X. 2 S-Adenosyl-L-methionine + Precorrin 6Y <=> 2 S-Adenosyl-L-homocysteine + Precorrin 8X + CO2 (R05149, EC 2.1.1.132). Catalysed by precorrin-6B C5,15-methyltransferase / cobalt-precorrin-6B C5,C15-methyltransferase: cobL.
9) Precorrin 8X <=> Hydrogenobyrinate (R05177, EC 5.4.99.61). Catalysed by precorrin-8X/cobalt-precorrin-8 methylmutase: cobH.
10) Hydrogenobyrinate => Hydrogenobyrinate a,c diamide. Hydrogenobyrinate + 2 L-Glutamine + 2 ATP + 2 H2O <=> Hydrogenobyrinate a,c diamide + 2 Orthophosphate + 2 L-Glutamate + 2 ADP (R05224, EC 6.3.5.9). Catalysed by cobyrinic acid a,c-diamide synthase: cobB.
11) Hydrogenobyrinate a,c diamide => Cob(II)yrinate a,c diamide. Hydrogenobyrinate a,c diamide + Cobalt ion + ATP + H2O <=> Cob(II)yrinate a,c diamide + Orthophosphate + ADP + H+ (R05227, EC 6.6.1.2). Catalysed by cobaltochelatase CobN: cobN (P9215_10131).

Reaction sequence 4 (genes listed for only part of it):
1) Cob(II)yrinate a,c diamide => Adenosyl cobyrinate a,c diamide. 2 ATP + 2 Cob(II)yrinate a,c diamide + [Reduced NADPH---hemoprotein reductase] <=> 2 Triphosphate + 2 Adenosyl cobyrinate a,c diamide + [Oxidized NADPH---hemoprotein reductase] (R12184, EC 2.5.1.17). Catalysed by cob(I)alamin adenosyltransferase: P9215_02681; cob(I)alamin adenosyltransferase: btuR (P9215_06041), P9215_18421.
2) Adenosyl cobyrinate a,c diamide => Adenosyl cobyrinate hexaamide. Adenosyl cobyrinate a,c diamide + 4 L-Glutamine + 4 ATP + 4 H2O <=> Adenosyl cobyrinate hexaamide + 4 L-Glutamate + 4 Orthophosphate + 4 ADP (R05225, EC 6.3.5.10). Catalysed by adenosylcobyric acid synthase: cobQ (P9215_13661).
3) Adenosyl cobyrinate hexaamide => Adenosyl cobinamide. ATP + Adenosyl cobyrinate hexaamide + (R)-1-Aminopropan-2-ol <=> ADP + Orthophosphate + Adenosyl cobinamide (R07302, EC 6.3.1.10). Catalysed by adenosylcobinamide-phosphate synthase: cbiB (P9215_15451).
4) Adenosyl cobinamide => Adenosyl cobinamide phosphate. Adenosyl cobinamide + ATP <=> Adenosyl cobinamide phosphate + ADP (R05221, EC 2.7.1.156). Catalysed by adenosylcobinamide kinase / adenosylcobinamide-phosphate guanylyltransferase: cobU (P9215_10301). Alternatively: Adenosyl cobinamide + GTP <=> Adenosyl cobinamide phosphate + GDP (R06558, EC 2.7.1.156). Catalysed by adenosylcobinamide kinase / adenosylcobinamide-phosphate guanylyltransferase: cobU.
Alternative to steps 3-4: Adenosyl cobyrinate hexaamide => Adenosyl cobinamide phosphate. Adenosyl cobyrinate hexaamide + D-1-Aminopropan-2-ol O-phosphate + ATP <=> Adenosyl cobinamide phosphate + ADP + Orthophosphate (R06529, EC 6.3.1.10). Catalysed by adenosylcobinamide-phosphate synthase: cbiB.
5) Adenosyl cobinamide phosphate => Adenosine-GDP-cobinamide. Adenosyl cobinamide phosphate + GTP <=> Adenosine-GDP-cobinamide + Diphosphate (R05222, EC 2.7.7.62). Catalysed by adenosylcobinamide kinase / adenosylcobinamide-phosphate guanylyltransferase: cobU.
6) New starting compound: Dimethylbenzimidazole => N1-(5-Phospho-alpha-D-ribosyl)-5,6-dimethylbenzimidazole. Reaction R04148. No gene is listed for this step.
7) N1-(5-Phospho-alpha-D-ribosyl)-5,6-dimethylbenzimidazole => alpha-Ribazole. Reaction R04594. No gene is listed for this step.
8) Adenosine-GDP-cobinamide + alpha-Ribazole => Cobamide coenzyme. Cobamide coenzyme + GMP <=> Adenosine-GDP-cobinamide + alpha-Ribazole (R05223, EC 2.7.8.26). Catalysed by adenosylcobinamide-GDP ribazoletransferase: P9215_02941.

Further reactions:
Coproporphyrin III => Fe-coproporphyrin III. Fe-coproporphyrin III + 2 H+ <=> Coproporphyrin III + Fe2+ (R11329, EC 4.99.1.9). Catalysed by protoporphyrin/coproporphyrin ferrochelatase: hemH.
Cob(I)yrinate a,c diamide => Adenosyl cobyrinate a,c diamide. Cob(I)yrinate a,c diamide + ATP <=> Adenosyl cobyrinate a,c diamide + Triphosphate (R05220, EC 2.5.1.17). Catalysed by cob(I)alamin adenosyltransferase: P9215_02681; cob(I)alamin adenosyltransferase: btuR, P9215_18421.
Uroporphyrinogen I => Coproporphyrinogen I. Uroporphyrinogen I <=> Coproporphyrinogen I + 4 CO2 (R04972, EC 4.1.1.37). Catalysed by uroporphyrinogen decarboxylase: hemE.
Protoporphyrin => Magnesium protoporphyrin. ATP + Protoporphyrin + Magnesium cation + H2O <=> ADP + Orthophosphate + Magnesium protoporphyrin + 2 H+ (R03877, EC 6.6.1.1). Catalysed by magnesium chelatase subunit H: chlH (P9215_10711); magnesium chelatase subunit D: chlD (P9215_03131); magnesium chelatase subunit I: chlI (P9215_11901).
Magnesium protoporphyrin => Magnesium protoporphyrin monomethyl ester. S-Adenosyl-L-methionine + Magnesium protoporphyrin <=> S-Adenosyl-L-homocysteine + Magnesium protoporphyrin monomethyl ester (R04237, EC 2.1.1.11). Catalysed by magnesium-protoporphyrin O-methyltransferase: chlM (P9215_01861).
Magnesium protoporphyrin monomethyl ester => 13(1)-Hydroxy-magnesium-protoporphyrin IX 13-monomethyl ester. Magnesium protoporphyrin monomethyl ester + NADPH + H+ + Oxygen <=> 13(1)-Hydroxy-magnesium-protoporphyrin IX 13-monomethyl ester + NADP+ + H2O (R06265, EC 1.14.13.81). Catalysed by magnesium-protoporphyrin IX monomethyl ester (oxidative) cyclase: pniL34 (P9215_10571).
13(1)-Hydroxy-magnesium-protoporphyrin IX 13-monomethyl ester => 13(1)-Oxo-magnesium-protoporphyrin IX 13-monomethyl ester. 13(1)-Hydroxy-magnesium-protoporphyrin IX 13-monomethyl ester + NADPH + H+ + Oxygen <=> 13(1)-Oxo-magnesium-protoporphyrin IX 13-monomethyl ester + NADP+ + 2 H2O (R06266, EC 1.14.13.81). Catalysed by magnesium-protoporphyrin IX monomethyl ester (oxidative) cyclase: pniL34.
13(1)-Oxo-magnesium-protoporphyrin IX 13-monomethyl ester => Divinylprotochlorophyllide. 13(1)-Oxo-magnesium-protoporphyrin IX 13-monomethyl ester + NADPH + H+ + Oxygen <=> Divinylprotochlorophyllide + NADP+ + 2 H2O (R06267, EC 1.14.13.81). Catalysed by magnesium-protoporphyrin IX monomethyl ester (oxidative) cyclase: pniL34.
Protochlorophyllide => Chlorophyllide. Chlorophyllide + NADP+ <=> Protochlorophyllide + NADPH + H+ (R03845, EC 1.3.1.33). Catalysed by protochlorophyllide reductase: P9215_06231, P9215_07171, P9215_15921.
Chlorophyllide => Chlorophyll a. Chlorophyllide + Phytyl diphosphate <=> Chlorophyll a + Diphosphate (R06284, EC 2.5.1.62). Catalysed by chlorophyll/bacteriochlorophyll a synthase: chlG (P9215_05071).
Bacteriochlorophyllide b => Geranylgeranyl bacteriochlorophyllide b. Bacteriochlorophyllide b + Geranylgeranyl diphosphate <=> Geranylgeranyl bacteriochlorophyllide b + Diphosphate (R11517, EC 2.5.1.133). Catalysed by chlorophyll/bacteriochlorophyll a synthase: chlG.
Geranylgeranyl bacteriochlorophyllide b => Bacteriochlorophyll b. Geranylgeranyl bacteriochlorophyllide b + 3 NADPH + 3 H+ <=> Bacteriochlorophyll b + 3 NADP+ (R11518, EC 1.3.1.111). Catalysed by geranylgeranyl diphosphate/geranylgeranyl-bacteriochlorophyllide a reductase: chlP (P9215_08541).
Bacteriochlorophyllide a => Geranylgeranyl bacteriochlorophyllide a. Geranylgeranyl diphosphate + Bacteriochlorophyllide a <=> Geranylgeranyl bacteriochlorophyllide a + Diphosphate (R11514, EC 2.5.1.133). Catalysed by chlorophyll/bacteriochlorophyll a synthase: chlG.
Geranylgeranyl bacteriochlorophyllide a => Bacteriochlorophyll a. Bacteriochlorophyll a + 3 NADP+ <=> Geranylgeranyl bacteriochlorophyllide a + 3 NADPH + 3 H+ (R11226, EC 1.3.1.111). Catalysed by geranylgeranyl diphosphate/geranylgeranyl-bacteriochlorophyllide a reductase: chlP.
Chlorophyllide b => Chlorophyll b. Chlorophyllide b + Phytyl diphosphate <=> Chlorophyll b + Diphosphate (R09067, EC 2.5.1.62). Catalysed by chlorophyll/bacteriochlorophyll a synthase: chlG.
Protochlorophyllide => Chlorophyllide. Chlorophyllide + Oxidized ferredoxin + 2 ADP + 2 Orthophosphate <=> Protochlorophyllide + Reduced ferredoxin + 2 ATP + 2 H2O (R06282, EC 1.3.7.7). Catalysed by light-independent protochlorophyllide reductase subunit L: chlL (P9215_06241); light-independent protochlorophyllide reductase subunit N: chlN (P9215_06261); light-independent protochlorophyllide reductase subunit B: chlB (P9215_06251).
Divinylprotochlorophyllide => Divinyl chlorophyllide a. Divinyl chlorophyllide a + NADP+ <=> Divinylprotochlorophyllide + NADPH + H+ (R06286, EC 1.3.1.33). Catalysed by protochlorophyllide reductase: P9215_06231, P9215_07171, P9215_15921.
Heme <=> Biliverdin + Fe2+. Heme + 3 [Reduced NADPH---hemoprotein reductase] + 3 Oxygen <=> Biliverdin + CO + Fe2+ + 3 [Oxidized NADPH---hemoprotein reductase] + 3 H2O (R00311, EC 1.14.14.18). Catalysed by heme oxygenase 1: ho1 (P9215_18671).
Biliverdin => (3Z)-Phycocyanobilin. Biliverdin + 4 Reduced ferredoxin <=> (3Z)-Phycocyanobilin + 4 Oxidized ferredoxin (R05817, EC 1.3.7.5). Catalysed by phycocyanobilin:ferredoxin oxidoreductase: pcyA (P9215_08411).
Biliverdin => 15,16-Dihydrobiliverdin. Biliverdin + Reduced ferredoxin <=> 15,16-Dihydrobiliverdin + Oxidized ferredoxin (R05818, EC 1.3.7.2). Catalysed by 15,16-dihydrobiliverdin:ferredoxin oxidoreductase: pebA (P9215_18661).
15,16-Dihydrobiliverdin => (3Z)-Phycoerythrobilin. 15,16-Dihydrobiliverdin + Reduced ferredoxin <=> (3Z)-Phycoerythrobilin + Oxidized ferredoxin (R05819, EC 1.3.7.3). Catalysed by phycoerythrobilin:ferredoxin oxidoreductase: pebB (P9215_18651).
Heme => Heme O. Heme + H2O + trans,trans-Farnesyl diphosphate <=> Heme O + Diphosphate (R07411, EC 2.5.1.141). Catalysed by heme o synthase: ctaB (P9215_05271).
Heme O => Heme A. Heme O + H2O + 2 Acceptor <=> Heme A + 2 Reduced acceptor (R07412, EC 1.17.99.9). Catalysed by heme a synthase: ctaA (P9215_05261).
Heme => Biliverdin + Fe2+. Heme + 6 Reduced ferredoxin + 3 Oxygen + 6 H+ <=> Biliverdin + Fe2+ + CO + 6 Oxidized ferredoxin + 3 H2O (R11579, EC 1.14.15.20). Catalysed by heme oxygenase (biliverdin-producing, ferredoxin): ho1.
Cob(I)alamin => Cobamide coenzyme. ATP + Cob(I)alamin <=> Triphosphate + Cobamide coenzyme (R01492, EC 2.5.1.17). Catalysed by cob(I)alamin adenosyltransferase: P9215_02681; cob(I)alamin adenosyltransferase: btuR, P9215_18421.
Cobinamide => Adenosyl cobinamide. ATP + Cobinamide <=> Triphosphate + Adenosyl cobinamide (R07268, EC 2.5.1.17). Catalysed by cob(I)alamin adenosyltransferase: P9215_02681; cob(I)alamin adenosyltransferase: btuR, P9215_18421.

Compounds on the reference map, across all species:
L-Glutamate; Heme; Glycine; L-Threonine; Cobamide coenzyme; 5-Aminolevulinate; Bilirubin; Biliverdin; Cytochrome c; Cob(II)alamin; Siroheme; Cob(I)alamin; Porphobilinogen; Aquacob(III)alamin; Hydroxymethylbilane; Uroporphyrinogen III; Protoporphyrinogen IX; Hemoglobin; Chlorophyllide; Protoporphyrin; Precorrin 2; Uroporphyrin III; 4,5-Dioxopentanoate; Cyanocobalamin; Protochlorophyllide; L-Glutamyl-tRNA(Glu); Transferrin[Fe(II)]2; Dimethylbenzimidazole; Transferrin[Fe(III)]2; (R)-1-Aminopropan-2-ol; Coproporphyrinogen III; Magnesium protoporphyrin; (S)-4-Amino-5-oxopentanoate; D-1-Aminopropan-2-ol O-phosphate; Magnesium protoporphyrin monomethyl ester; N1-(5-Phospho-alpha-D-ribosyl)-5,6-dimethylbenzimidazole; Chlorophyll a; Chlorophyll b; Uroporphyrinogen I; Uroporphyrin I; Coproporphyrinogen I; Coproporphyrin I; Coproporphyrin III; Precorrin 3A; Cobyrinate; Cobinamide; alpha-Ribazole; Coenzyme F430; Sirohydrochlorin; Apoferritin; Apotransferrin; Oxyhemoglobin; Myoglobin; Cytochrome a; Catalase; Peroxidase; (3Z)-Phycocyanobilin; Bilirubin beta-diglucuronide; L-Urobilinogen; I-Urobilinogen; D-Urobilinogen; L-Urobilin; Urobilin; D-Urobilin; Pheophytin a; Bacteriopheophytin; (3Z)-Phycoerythrobilin; (3Z)-Phytochromobilin; Precorrin 6Y; Precorrin 6X; Hydrogenobyrinate; Precorrin 3B; Precorrin 4; Precorrin 8X; Precorrin 5; Hydrogenobyrinate a,c diamide; Cob(II)yrinate a,c diamide; Cob(I)yrinate a,c diamide; Adenosyl cobyrinate a,c diamide; Adenosyl cobyrinate hexaamide; Adenosyl cobinamide; Adenosyl cobinamide phosphate; Adenosine-GDP-cobinamide; Bacteriochlorophyll a; Bacteriochlorophyll b; Cobalt-sirohydrochlorin; Cobalt-precorrin 3; Cobalt-precorrin 4; Cobalt-precorrin 6; Cobalt-dihydro-precorrin 6; Cobalt-precorrin 8; 15,16-Dihydrobiliverdin; 13(1)-Hydroxy-magnesium-protoporphyrin IX 13-monomethyl ester; 13(1)-Oxo-magnesium-protoporphyrin IX 13-monomethyl ester; Divinylprotochlorophyllide; Divinyl chlorophyllide a; Divinylchlorophyll a; Zn-Bacteriochlorophyll a; L-Threonine O-3-phosphate; Fe2+; Fe3+; Heme A; Heme O; Cobalt-precorrin 5A; Cobalt-precorrin 5B; Cobalt-precorrin 7; 7(1)-Hydroxychlorophyllide a; Chlorophyllide b; Cobalt-factor III; Pheophorbide a; Red chlorophyll catabolite; Pyropheophorbide a; Primary fluorescent chlorophyll catabolite; 7(1)-Hydroxychlorophyll a; 3-Vinylbacteriochlorophyllide a; 3-Hydroxyethylbacteriochlorophyllide a; 3-Hydroxyethylchlorophyllide a; Bacteriochlorophyllide a; Bacteriochlorophyllide b; 8-Ethyl-12-methyl-3-vinylbacteriochlorophyllide d; Bacteriochlorophyllide d; Bacteriochlorophyllide c; Bacteriochlorophyll d; Bacteriochlorophyll c

The pathway described above: Porphyrin metabolism - Prochlorococcus marinus MIT 9215
KEGG pathway pmh00860
Class: Metabolism > Metabolism of cofactors and vitamins

Porphyrins are a group of chemical compounds with the backbone ring structure consisting of four linked pyrrole units. Metal complexes of porphyrins, as well as those of corrinoids with the one-carbon shorter ring structure, play important biological roles. They include iron-containing heme, magnesium-containing chlorophyll, nickel-containing coenzyme F430 and cobalt-containing cobamide (such as vitamin B12 coenzyme) as shown in this map.

Modules complete in this genome:
Heme biosynthesis, plants and bacteria, glutamate => heme (M00121)
